Folate biosynthesis in Moorella thermoacetica ATCC 39073
Subsystem of KBase model GCF_000013105.1, a genome-scale metabolic model of Moorella thermoacetica ATCC 39073. It holds 13 reactions and 8 genes.
The model file names no subsystems; reactions are grouped by the subsystem or pathway that their identifiers have in BiGG, VMH, KEGG or MetaCyc, so a group may be only a fragment of its pathway.

1. chorismate:L-glutamine aminotransferase (rxn01257_c0), EC 2.6.1.85
   L-Glutamine + Chorismate ⇌ L-Glutamate + ADC  (cytosol)
   Genes: Moth_1341 or Moth_1341 or Moth_2108

2. 7,8-dihydropteroate:L-glutamate ligase (ADP-forming) (rxn01603_c0), EC 6.3.2.12, 6.3.2.17
   ATP + L-Glutamate + Dihydropteroate → ADP + Phosphate + H+ + Dihydrofolate  (cytosol)
   Genes: Moth_0533

3. Tetrahydrofolate:L-glutamate gamma-ligase (ADP-forming) (rxn00689_c0), EC 6.3.2.17
   ATP + L-Glutamate + Tetrahydrofolate → ADP + Phosphate + H+ + THF-L-glutamate  (cytosol)
   Genes: Moth_0533

4. 4-amino-4-deoxychorismate pyruvate-lyase (rxn03841_c0), EC 4.1.3.38
   ADC → Pyruvate + H+ + ABEE  (cytosol)
   Genes: Moth_2109

5. 2-amino-4-hydroxy-6-hydroxymethyl-7,8-dihydropteridine-diphosphate:4-aminobenzoate 2-amino-4-hydroxydihydropteridine-6-methenyltransferase (rxn02201_c0), EC 2.5.1.15
   ABEE + 2-Amino-4-hydroxy-6-hydroxymethyl-7-8-dihydropteridinediphosphate → PPi + H+ + Dihydropteroate  (cytosol)
   Genes: Moth_0110

6. 2-amino-4-hydroxy-6-hydroxymethyl-7,8-dihydropteridine:4-aminobenzoate 2-amino-4-hydroxydihydropteridine-6-methenyltransferase (rxn02200_c0), EC 2.5.1.15
   ABEE + 6-hydroxymethyl dihydropterin ⇌ H2O + Dihydropteroate  (cytosol)
   Genes: Moth_0110

7. GTP 8,9-hydrolase (rxn00302_c0), EC 3.5.4.16
   H2O + GTP → Formamidopyrimidine nucleoside triphosphate  (cytosol)
   Genes: Moth_0408

8. formamidopyrimidine nucleoside triphosphate amidohydrolase (rxn03419_c0), EC 3.5.4.16
   H2O + Formamidopyrimidine nucleoside triphosphate ⇌ Formate + H+ + 2,5-Diaminopyrimidine nucleoside triphosphate  (cytosol)
   Genes: Moth_0408

9. 2,5-Diaminopyrimidine nucleoside triphosphate mutase (rxn03421_c0), EC 3.5.4.16
   2,5-Diaminopyrimidine nucleoside triphosphate ⇌ 2,5-Diamino-6-(5'-triphosphoryl-3',4'-trihydroxy-2'-oxopentyl)- amino-4-oxopyrimidine  (cytosol)
   Genes: Moth_0408

10. 2-Amino-4-hydroxy-6-(erythro-1,2,3-trihydroxypropyl) dihydropteridine triphosphate hydrolase (rxn03174_c0), EC 3.5.4.16
   2,5-Diamino-6-(5'-triphosphoryl-3',4'-trihydroxy-2'-oxopentyl)- amino-4-oxopyrimidine → H2O + 7,8-Dihydroneopterin 3'-triphosphate  (cytosol)
   Genes: Moth_0408

11. 2-Amino-4-hydroxy-6-(erythro-1,2,3-trihydroxypropyl) dihydropteridine triphosphate phosphohydrolase (alkaline optimum) (rxn03167_c0), EC 3.1.3.1
   3 H2O + 7,8-Dihydroneopterin 3'-triphosphate → 3 Phosphate + 3 H+ + Dihydroneopterin  (cytosol)

12. 2-amino-4-hydroxy-6-(D-erythro-1,2,3-trihydroxypropyl)-7,8-dihydropteridine glycolaldehyde-lyase (rxn02504_c0), EC 4.1.2.25
   Dihydroneopterin ⇌ Glycolaldehyde + 6-hydroxymethyl dihydropterin  (cytosol)
   Genes: Moth_0407

13. ATP:2-amino-4-hydroxy-6-hydroxymethyl-7,8-dihydropteridine 6'-pyrophosphotransferase (rxn02503_c0), EC 2.7.6.3
   ATP + 6-hydroxymethyl dihydropterin ⇌ AMP + H+ + 2-Amino-4-hydroxy-6-hydroxymethyl-7-8-dihydropteridinediphosphate  (cytosol)
   Genes: Moth_0139